Oxidative phosphorylation in Ochrobactrum anthropi ATCC 49188
Subsystem of AGORA 1.03 Ochrobactrum anthropi ATCC 49188, a genome-scale metabolic model of Ochrobactrum anthropi ATCC 49188. It holds 5 reactions and 14 genes.

- 4 proton [cytosol] + 0.5 O2 [cytosol] + Ubiquinol-8 [cytosol] → Water [cytosol] + 4 proton [extracellular space] + Ubiquinone-8 [cytosol]. Cytochrome Cbb3 oxidase (Ubiquinol), encoded by 439375.7.peg.49 and 439375.7.peg.50 and 439375.7.peg.51 and 439375.7.peg.52.
- 2 Ferrocytochrome C + 2 proton + 0.5 O2 → 2 Ferricytochrome c + Water in the cytosol. cytochrome-c oxidase (2 protons), encoded by g.1468.peg.4362 or g.1468.peg.4743 or g.1468.peg.414 or g.1468.peg.4050 or g.1468.peg.4165 or g.1468.peg.4482 or g.1468.peg.4644 or g.1468.peg.4761.
- 2 Ferrocytochrome C [cytosol] + 6 proton [cytosol] + 0.5 O2 [cytosol] → 2 Ferricytochrome c [cytosol] + Water [cytosol] + 4 proton [extracellular space]. cytochrome-c oxidase (H+/e- = 2) (EC 1.9.3.1), encoded by g.1468.peg.4050 and g.1468.peg.414 and g.1468.peg.4761 and g.1468.peg.4362.
- 4 proton [cytosol] + Menaquinol 8 [cytosol] + 0.5 O2 [cytosol] → Water [cytosol] + 4 proton [extracellular space] + Menaquinone 8 [cytosol]. Cytochrome oxidase, proton pump (Menaquinol), encoded by 439375.7.peg.49 and 439375.7.peg.50 and 439375.7.peg.51 and 439375.7.peg.52.
- Water + Diphosphate → proton + 2 hydrogenphosphate in the cytosol. Inorganic Diphosphatase (EC 3.6.1.1), encoded by g.1468.peg.701 or g.1468.peg.553.

Genes: 439375.7.peg.49, 439375.7.peg.50, 439375.7.peg.51, 439375.7.peg.52, g.1468.peg.4362, g.1468.peg.4743, g.1468.peg.414, g.1468.peg.4050, g.1468.peg.4165, g.1468.peg.4482, g.1468.peg.4644, g.1468.peg.4761, g.1468.peg.701, g.1468.peg.553